AGORA2 Escherichia coli 97 0007: N-glycan degradation
Organism: Escherichia coli 97 0007
8 reactions and 9 genes.

1. CMP-N-acetylneuraminate:alpha-N-acetylneuraminyl-2,3-beta-D-galactoside alpha-2,8-N-acetylneuraminyltransferase (ANANBGANANT)
   CMP-N-acetyl-beta-neuraminate(2-) + alpha-N-acetylneuraminosyl-(2->3)-beta-D-galactosyl-(1->4)-beta-D-glucosylceramide(1-) ⇌ CMP + GD3 + H+  (cytosol)
   Genes: BD66_RS20700 or WP_000347215.1

2. CMP-N-acetylneuraminate:alpha-N-acetylneuraminyl-2,3-beta-D-galactoside alpha-2,8-N-acetylneuraminyltransferase (ANANGAANT)
   alpha-N-Acetylneuraminyl-2,3-beta-D-galactosyl-R + CMP-N-acetyl-beta-neuraminate(2-) ⇌ alpha-N-Acetylneuraminyl-2,8-alpha-N-acetylneuraminyl-2,3-beta-D- galactosyl-R + CMP + H+  (cytosol)
   Genes: WP_000347215.1 or BD66_RS20700

3. Acylneuraminyl hydrolase (ANH)
   N-acetylneuraminate + GT1b ⇌ GQ1 + H2O  (cytosol)
   Genes: WP_000871478.1

4. Acylneuraminyl hydrolase (ANMNLH)
   N-acetylneuraminate + D-galactosyl-N-acylsphingosine + H+ ⇌ N-Acetylneuraminyl-Galactosylceramide + H2O  (cytosol)
   Genes: WP_000871478.1

5. beta-L-galactose-1-phosphate phosphohydrolase (BGALPPH)
   D-galactopyranose 1-phosphate + H2O ⇌ L-Galactose + phosphate  (cytosol)
   Genes: WP_001302045.1

6. Dolichyl-beta-D-mannosyl-phosphate dolichylphosphohydrolase (DCLMPDOH)
   Dolichyl phosphate D-mannose, human liver homolog + 10 H2O ⇌ dolichyl phosphate(2-) + 10 H+ + 10 D-Mannose  (cytosol)
   Genes: WP_001302384.1

7. D-Galactosyl-N-acetyl-D-galactosaminyl-(N-acetylneuraminyl)-D- galactosyl-D-glucosylceramide galactohydrolase (GAGDGGCGH)
   ganglioside GM1 + H2O ⇌ N-Acetyl-D-galactosaminyl-1,4-beta-N-acetylneuraminyl-2,3-alpha-D- galactosyl-1,4-beta-D-glucosylceramide + D-Galactose  (cytosol)
   Genes: BD66_RS21100 or WP_000177948.1

8. UDP-alpha-D-galactose:D-galactosyl-(1->4)-beta-D-glucosyl-R 3-beta-galactosyltransferase (GALGGT)
   D-Galactosyl-1,4-beta-D-glucosyl-R + UDP-D-galactose(2-) ⇌ D-Galactosyl-1,3-beta-D-galactosyl-1,4-beta-D-glucosyl-R + H+ + UDP  (cytosol)
   Genes: WP_000139661.1 or BD66_RS21995

Genes: BD66_RS20700, WP_000347215.1, WP_000871478.1, WP_001302045.1, WP_001302384.1, BD66_RS21100, WP_000177948.1, WP_000139661.1, BD66_RS21995